AGORA2 Helicobacter pylori HP260Bi: Peptide metabolism
Organism: Helicobacter pylori HP260Bi
18 reactions and 2 genes.
Reactions are grouped by the subsystem they have in other AGORA2 strains.

1. Hydrolysis of L-alanyl-L-aspartate, EC 3.4.11.23
   L-alanyl-L-aspartate + H2O <-> L-alanine + L-aspartate  (cytoplasm)
   Genes: HMPREF1452_RS06705 or HMPREF1452_RS05275

2. Hydrolysis of L-alanyl-L-glutamine, EC 3.4.11.23
   L-alanyl-L-glutamine + H2O <-> L-alanine + L-glutamine  (cytoplasm)
   Genes: HMPREF1452_RS06705 or HMPREF1452_RS05275

3. Hydrolysis of L-alanyl-L-glutamate, EC 3.4.11.23
   L-alanyl-L-glutamate + H2O <-> L-alanine + L-glutamate  (cytoplasm)
   Genes: HMPREF1452_RS06705 or HMPREF1452_RS05275

4. Hydrolysis of L-alanylglycine, EC 3.4.11.23
   L-alanylglycine + H2O <-> L-alanine + Glycine  (cytoplasm)
   Genes: HMPREF1452_RS06705 or HMPREF1452_RS05275

5. Hydrolysis of L-alanyl-L-histidine, EC 3.4.11.23
   L-alanyl-L-histidine + H2O <-> L-alanine + L-histidine  (cytoplasm)
   Genes: HMPREF1452_RS06705 or HMPREF1452_RS05275

6. Hydrolysis of L-alanyl-L-leucine, EC 3.4.11.23
   L-alanyl-L-leucine + H2O <-> L-alanine + L-leucine  (cytoplasm)
   Genes: HMPREF1452_RS06705 or HMPREF1452_RS05275

7. Hydrolysis of L-alanyl-L-threonine, EC 3.4.11.23
   L-alanyl-L-threonine + H2O <-> L-alanine + L-threonine  (cytoplasm)
   Genes: HMPREF1452_RS06705 or HMPREF1452_RS05275

8. Hydrolysis of L-methionyl-L-alanine, EC 3.4.11.23
   H2O + L-methionyl-L-alanine <-> L-alanine + L-methionine  (cytoplasm)
   Genes: HMPREF1452_RS06705 or HMPREF1452_RS05275

9. Hydrolysis of Glycyl-L-methionine, EC 3.4.11.23
   Glycyl-L-methionine + H2O <-> Glycine + L-methionine  (cytoplasm)
   Genes: HMPREF1452_RS06705 or HMPREF1452_RS05275

10. Hydrolysis of Glycyl-L-asparagine, EC 3.4.11.23
   Glycyl-L-asparagine + H2O <-> L-asparagine + Glycine  (cytoplasm)
   Genes: HMPREF1452_RS06705 or HMPREF1452_RS05275

11. Hydrolysis of Glycyl-L-aspartate, EC 3.4.11.23
   Glycyl-L-aspartate + H2O <-> L-aspartate + Glycine  (cytoplasm)
   Genes: HMPREF1452_RS06705 or HMPREF1452_RS05275

12. Hydrolysis of Glycyl-L-glutamine, EC 3.4.11.23
   Glycyl-L-glutamine + H2O <-> L-glutamine + Glycine  (cytoplasm)
   Genes: HMPREF1452_RS06705 or HMPREF1452_RS05275

13. Hydrolysis of Glycyl-L-glutamate, EC 3.4.11.23
   Glycyl-L-glutamate + H2O <-> L-glutamate + Glycine  (cytoplasm)
   Genes: HMPREF1452_RS06705 or HMPREF1452_RS05275

14. Hydrolysis of Glycylleucine, EC 3.4.11.2
   Glycylleucine + H2O <-> Glycine + L-leucine  (cytoplasm)
   Genes: HMPREF1452_RS06705 or HMPREF1452_RS05275

15. Hydrolysis of Glycylphenylalanine, EC 3.4.11.2
   Glycylphenylalanine + H2O <-> Glycine + L-phenylalanine  (cytoplasm)
   Genes: HMPREF1452_RS06705 or HMPREF1452_RS05275

16. Hydrolysis of Prolylglycine, EC 3.4.13.18
   Glycylproline + H2O <-> Glycine + L-proline  (cytoplasm)
   Genes: HMPREF1452_RS06705 or HMPREF1452_RS05275

17. Hydrolysis of Glycyl-L-tyrosine, EC 3.4.11.23
   Glycyl-L-tyrosine + H2O <-> Glycine + L-tyrosine  (cytoplasm)
   Genes: HMPREF1452_RS06705 or HMPREF1452_RS05275

18. Gly-Cys aminopeptidase
   Gly-Cys + H2O -> L-cysteine + Glycine  (cytoplasm)
   Genes: HMPREF1452_RS06705 or HMPREF1452_RS05275

Genes: HMPREF1452_RS06705, HMPREF1452_RS05275